Glycerophospholipid metabolism in Prevotella sp. CAG:604 (metagenomic species pangenome msp_0091)
Subsystem of Gut microbiome atlas model msp_0091, a genome-scale metabolic model of Prevotella sp. CAG:604 (metagenomic species pangenome msp_0091). It holds 9 reactions.
The model file names no subsystems; reactions are grouped by the subsystem or pathway that their identifiers have in BiGG, VMH, KEGG or MetaCyc, so a group may be only a fragment of its pathway.

1. sn-Glycerol-3-phosphate:NAD+ 2-oxidoreductase, EC 1.1.1.8, 1.1.1.94, 1.1.1.261
   NADH + H+ + Glycerone-phosphate => NAD + Glycerol-3-phosphate  (cytosol)

2. sn-Glycerol-3-phosphate:NADP+ 2-oxidoreductase, EC 1.1.1.261, 1.1.1.94
   NADPH + H+ + Glycerone-phosphate => NADP + Glycerol-3-phosphate  (cytosol)

3. sn-Glycero-3-phosphocholine glycerophosphohydrolase, EC 3.1.4.2, 3.1.4.46
   H2O + Glycerophosphocholine => Glycerol-3-phosphate + Choline  (cytosol)

4. sn-Glycero-3-phosphoethanolamine glycerophosphohydrolase, EC 3.1.4.2, 3.1.4.46
   H2O + Glycerophosphoethanolamine => Glycerol-3-phosphate + Aminoethanol  (cytosol)

5. CTP:phosphatidate cytidyltransferase, EC 2.7.7.41
   CTP + 1,2-diacyl-sn-glycerol 3-phosphate <=> PPi + CDP-diacylglycerol  (cytosol)

6. Phosphatidylglycerophosphate phosphohydrolase, EC 3.1.3.27
   H2O + Phosphatidylglycerophosphate => Phosphate + H+ + Phosphatidylglycerol  (cytosol)

7. cardiolipin synthase, EC 2.7.8.-
   2 Phosphatidylglycerol <=> Glycerol + Cardiolipin  (cytosol)

8. Phsophatidyl-L-serine carboxy-lyase, EC 4.1.1.65
   H+ + ps_BS => CO2 + Phosphatidylethanolamine  (cytosol)

9. rxn06233, EC 1.1.1.101
   NADPH + H+ + Acylglycerone phosphate => NADP + 1-Acyl-sn-glycerol 3-phosphate  (cytosol)